Reactions with no subsystem in Lacticaseibacillus paracasei subsp. paracasei Lpp48 (part 2 of 2)
Subsystem of Lactobacillus paracasei subsp. paracasei Lpp48 (Tjmoutinho/Lactobacillus), a genome-scale metabolic model of Lacticaseibacillus paracasei subsp. paracasei Lpp48. It holds 281 reactions and 217 genes.

132. isohexadecanoyl-Diacylglycerol kinase, EC 2.7.1.107
   ATP + 1,2-Diisohexadecanoyl-sn-glycerol <=> ADP + 1,2-diisohexadecanoyl-sn-glycerol 3-phosphate  (cytosol)
   Genes: 1256217_._3_._peg_._1166

133. isohexadecanoyl-phosphatidate cytidylyltransferase, EC 2.7.7.41
   CTP + 1,2-diisohexadecanoyl-sn-glycerol 3-phosphate <=> PPi + H+ + CDP-1,2-diisohexadecanoylglycerol  (cytosol)
   Genes: 1256217_._3_._peg_._1096

134. palmitoyl-lipoteichoic acid synthesis (n=24), unlinked, D-alanine substituted
   24 ATP + 24 D-Alanine + Palmitoyllipoteichoic acid (n=24), linked, unsubstituted => 24 PPi + 24 AMP + 48 H+ + Palmitoyllipoteichoic acid (n=24), linked, D-alanine substituted  (cytosol)
   Genes: 1256217_._3_._peg_._3011

135. isohexadecanoyl-lipoteichoic acid synthesis (n=24), unlinked, D-alanine substituted
   24 ATP + 24 D-Alanine + Isohexadecanoyllipoteichoic acid (n=24), linked, unsubstituted => 24 PPi + 24 AMP + 48 H+ + Isohexadecanoyllipoteichoic acid (n=24), linked, D-alanine substituted  (cytosol)
   Genes: 1256217_._3_._peg_._3011

136. fatty-acid--CoA ligase (hexadecenoate), peroxisomal
   ATP + CoA + hexadecenoate => PPi + AMP + Hexadecenoyl-CoA  (cytosol)
   Genes: 1256217_._3_._peg_._944

137. Maltodextrin glucosidase (dextrin)
   5 H2O + Dextrin => 6 D-Glucose  (cytosol)
   Genes: 1256217_._3_._peg_._2797

138. anteisopentadecanoyl-lipoteichoic acid synthesis (n=24), linked, glucose substituted, EC 2.4.1.52
   24 UDP-glucose + Anteisopentadecanoyllipoteichoic acid (n=24), linked, unsubstituted <=> 24 UDP + Anteisopentadecanoyllipoteichoic acid (n=24), linked, glucose substituted  (cytosol)
   Genes: 1256217_._3_._peg_._1457 or 1256217_._3_._peg_._1542 or 1256217_._3_._peg_._1808 or 1256217_._3_._peg_._1809

139. UDPglucosamine 4-epimerase, EC 5.1.3.16
   UDP-glucosamine <=> UDP-galactosamine  (cytosol)
   Genes: 1256217_._3_._peg_._2336 or 1256217_._3_._peg_._2390

140. Arbutin 6-phosphate glucohydrolase, EC 3.2.1.86
   H2O + Arbutin-6P <=> D-glucose-6-phosphate + Quinol  (cytosol)
   Genes: 1256217_._3_._peg_._2152 or 1256217_._3_._peg_._229

141. 6-phospho-beta-glucosidase
   H2O + Salicin-6P => D-glucose-6-phosphate + Saligenin  (cytosol)
   Genes: 1256217_._3_._peg_._2152 or 1256217_._3_._peg_._229

142. teichuronic acid (n=45), unlinked, GalNAc-GlcA repeated
   45 UDPglucuronate + 45 UDP-N-acetyl-D-galactosamine <=> 45 UDP + 45 UMP + teichuronic acid (GlcA + GalNac, 45 repeating unit)  (cytosol)
   Genes: 1256217_._3_._peg_._1977

143. ATP:erythritol 4-phosphotransferase, EC 2.7.1.27
   ATP + Phycite <=> ADP + D-Erythritol 4-phosphate  (cytosol)
   Genes: 1256217_._3_._peg_._1469 or 1256217_._3_._peg_._1845 or 1256217_._3_._peg_._1846 or 1256217_._3_._peg_._2192 or 1256217_._3_._peg_._2830

144. rxn04132
   H2O + 5-Hydroxyisourate => CO2 + H+ + (R)-Allantoin  (cytosol)

145. L-Lactate dehydrogenase (menaquinone), EC 1.1.2.3
   L-Lactate + Menaquinone 8 => Pyruvate + Menaquinol 8  (cytosol)
   Genes: 1256217_._3_._peg_._1047 or 1256217_._3_._peg_._2138 or 1256217_._3_._peg_._284 or 1256217_._3_._peg_._2900

146. ATP:viomycin O-phosphotransferase, EC 2.7.1.103
   ATP + Viomycin <=> ADP + H+ + O-Phosphoviomycin  (cytosol)
   Genes: 1256217_._3_._peg_._1166

147. anteisopentadecanoyl-Diacylglycerol kinase, EC 2.7.1.107
   ATP + 1,2-Dianteisopentadecanoyl-sn-glycerol <=> ADP + 1,2-dianteisopentadecanoyl-sn-glycerol 3-phosphate  (cytosol)
   Genes: 1256217_._3_._peg_._1166

148. anteisopentadecanoyl-phosphatidate cytidylyltransferase, EC 2.7.7.41
   CTP + 1,2-dianteisopentadecanoyl-sn-glycerol 3-phosphate <=> PPi + H+ + CDP-1,2-dianteisopentadecanoylglycerol  (cytosol)
   Genes: 1256217_._3_._peg_._1096

149. anteisopentadecanoyl-lipoteichoic acid synthesis (n=24), unlinked, D-alanine substituted
   24 ATP + 24 D-Alanine + Anteisopentadecanoyllipoteichoic acid (n=24), linked, unsubstituted => 24 PPi + 24 AMP + 47 H+ + Anteisopentadecanoyllipoteichoic acid (n=24), linked, D-alanine substituted  (cytosol)
   Genes: 1256217_._3_._peg_._3011

150. Se-Adenosylselenohomocysteine hydrolase, EC 3.3.1.1
   H2O + Se-Adenosylselenohomocysteine <=> Adenosine + Selenohomocysteine  (cytosol)
   Genes: 1256217_._3_._peg_._482

151. ATP:protein-L-histidine N(pi)-phosphotransferase, EC 2.7.13.1
   ATP + Protein histidine <=> ADP + H+ + Protein N-pros-phosphohistidine  (cytosol)
   Genes: 1256217_._3_._peg_._1309 or 1256217_._3_._peg_._1423

152. FACOAL140(ISO), EC 6.2.1.3
   ATP + CoA + fa1 => PPi + AMP + fa1coa  (cytosol)
   Genes: 1256217_._3_._peg_._944

153. isotetradecanoyl-lipoteichoic acid synthesis (n=24), linked, glucose substituted, EC 2.4.1.52
   24 UDP-glucose + Isotetradecanoyllipoteichoic acid (n=24), linked, unsubstituted <=> 24 UDP + Isotetradecanoyllipoteichoic acid (n=24), linked, glucose substituted  (cytosol)
   Genes: 1256217_._3_._peg_._1457 or 1256217_._3_._peg_._1542 or 1256217_._3_._peg_._1808 or 1256217_._3_._peg_._1809

154. rxn06750, EC 2.4.99.8
   CMP-N-acetylneuraminate + GM2 <=> CMP + H+ + GD2  (cytosol)
   Genes: 1256217_._3_._peg_._2109

155. PPTT, EC 2.5.1.-, 2.5.1.33
   Isopentenyldiphosphate + pendp => PPi + H+ + all-trans-Hexaprenyl diphosphate  (cytosol)
   Genes: 1256217_._3_._peg_._1308 or 1256217_._3_._peg_._1704

156. trans-hexaprenyltranstransferase, EC 2.5.1.-, 2.5.1.30
   Isopentenyldiphosphate + all-trans-Hexaprenyl diphosphate => PPi + H+ + all-trans-Heptaprenyl diphosphate  (cytosol)
   Genes: 1256217_._3_._peg_._1308 and 1256217_._3_._peg_._1704

157. rxn12008, EC 2.5.1.-
   Isopentenyldiphosphate + all-trans-Heptaprenyl diphosphate => PPi + H+ + Farnesylfarnesylgeraniol  (cytosol)

158. [Protein]-L-serine epimerase, EC 5.1.1.16
   Protein serine <=> [Protein]-D-serine  (cytosol)
   Genes: 1256217_._3_._peg_._675

159. FACOAL170(ISO), EC 6.2.1.3
   ATP + CoA + fa11 => PPi + AMP + fa11coa  (cytosol)
   Genes: 1256217_._3_._peg_._944

160. CMP-N-acetylneuraminate:alpha-N-acetylneuraminyl-2,3-beta-D-galactoside alpha-2,8-N-acetylneuraminyltransferase, EC 2.4.99.8
   CMP-N-acetylneuraminate + alpha-N-Acetylneuraminyl-2,3-beta-D-galactosyl-R <=> CMP + H+ + alpha-N-Acetylneuraminyl-2,8-alpha-N-acetylneuraminyl-2,3-beta-D- galactosyl-R  (cytosol)
   Genes: 1256217_._3_._peg_._2109

161. S-Methyl-3-phospho-1-thio-D-glycerate phosphohydrolase, EC 3.1.3.14
   H2O + S-Methyl-3-phospho-1-thio-D-glycerate <=> Phosphate + H+ + S-Methyl-1-thio-D-glycerate  (cytosol)
   Genes: 1256217_._3_._peg_._2306

162. isohexadecanoyl-lipoteichoic acid synthesis (n=24), linked, glucose substituted, EC 2.4.1.52
   24 UDP-glucose + Isohexadecanoyllipoteichoic acid (n=24), linked, unsubstituted <=> 24 UDP + Isohexadecanoyllipoteichoic acid (n=24), linked, glucose substituted  (cytosol)
   Genes: 1256217_._3_._peg_._1457 or 1256217_._3_._peg_._1542 or 1256217_._3_._peg_._1808 or 1256217_._3_._peg_._1809

163. Lysolecithin 2,3-acylmutase, EC 5.4.1.1
   3-Lysolecithin <=> 2-Lysolecithin  (cytosol)
   Genes: 1256217_._3_._peg_._1599 or 1256217_._3_._peg_._532 or 1256217_._3_._peg_._533

164. FACOAL150(ISO), EC 6.2.1.3
   ATP + CoA + fa3 => PPi + AMP + fa3coa  (cytosol)
   Genes: 1256217_._3_._peg_._944

165. Dihydrolipoamide:NAD+ oxidoreductase, EC 1.8.1.4
   NAD + Dihydrolipoamide <=> NADH + H+ + Lipoamide  (cytosol)
   Genes: 1256217_._3_._peg_._848 or (1256217_._3_._peg_._1709 or 1256217_._3_._peg_._283)

166. 2-oxoglutarate:[dihydrolipoyllysine-residue succinyltransferase]-lipoyllysine 2-oxidoreductase (decarboxylating, acceptor-succinylating), EC 1.2.4.2
   2-Oxoglutarate + H+ + Lipoamide <=> CO2 + S-Succinyldihydrolipoamide  (cytosol)
   Genes: 1256217_._3_._peg_._1135

167. diacylglycerol kinase (n-C12:0), EC 2.7.1.107
   ATP + 1,2-Diacyl-sn-glycerol didodecanoyl <=> ADP + 1,2-didodecanoyl-sn-glycerol 3-phosphate  (cytosol)
   Genes: 1256217_._3_._peg_._1166

168. CDP-diacylglycerol synthetase (n-C12:0), EC 2.7.7.41
   CTP + 1,2-didodecanoyl-sn-glycerol 3-phosphate <=> PPi + H+ + CDP-1,2-didodecanoylglycerol  (cytosol)
   Genes: 1256217_._3_._peg_._1096

169. 6-phospho-beta-D-glucosyl-(1->4)-D-glucose 6-phosphoglucohydrolase, EC 3.2.1.86
   H2O + cellobiose 6-phoshate => D-Glucose + D-glucose-6-phosphate  (cytosol)
   Genes: (1256217_._3_._peg_._2152 or 1256217_._3_._peg_._229) or (1256217_._3_._peg_._2152 or 1256217_._3_._peg_._229)

170. Undecaprenyl-diphospho-N-acetylmuramoyl-(N-acetylglucosamine)-, EC 6.3.1.2
   ATP + NH3 + Undecaprenyl-diphospho-N-acetylmuramoyl--N-acetylglucosamine-L-ala-D-glu-meso-2-6-diaminopimeloyl-D-ala-D-ala => ADP + Phosphate + H+ + Undecaprenyl-diphospho-N-acetylmuramoyl-(N-acetylglucosamine)-L-alanyl-D-glutaminyl-meso-2,6-diaminopimeloyl-D-alanyl-D-alanine  (cytosol)
   Genes: 1256217_._3_._peg_._704

171. adenylate kinase (Inorganic triphosphate)
   AMP + Triphosphate <=> ADP + PPi  (cytosol)
   Genes: 1256217_._3_._peg_._885

172. rxn04133
   H2O + 5-Hydroxyisourate => CO2 + H+ + Allantoin  (cytosol)

173. hydrogen peroxide reductase (thioredoxin), EC 1.11.1.-
   H2O2 + trdrd => 2 H2O + trdox  (cytosol)
   Genes: Thioredoxin or Thioredoxin

174. Cystathionine L-homocysteine-lyase (deaminating), EC 4.4.1.8
   H2O + Cystathionine => NH3 + Pyruvate + Homocysteine  (cytosol)
   Genes: 1256217_._3_._peg_._1529

175. isotetradecanoyl-Diacylglycerol kinase, EC 2.7.1.107
   ATP + 1,2-Diisotetradecanoyl-sn-glycerol <=> ADP + 1,2-diisotetradecanoyl-sn-glycerol 3-phosphate  (cytosol)
   Genes: 1256217_._3_._peg_._1166

176. isotetradecanoyl-phosphatidate cytidylyltransferase, EC 2.7.7.41
   CTP + 1,2-diisotetradecanoyl-sn-glycerol 3-phosphate <=> PPi + H+ + CDP-1,2-diisotetradecanoylglycerol  (cytosol)
   Genes: 1256217_._3_._peg_._1096

177. S-Alkyl-L-cysteine S-oxide alkyl-sulfenate-lyase, EC 4.4.1.4
   S-Alkyl-L-cysteine S-oxide <=> Dehydroalanine + Alkyl sulfenate  (cytosol)
   Genes: 1256217_._3_._peg_._1529

178. fatty-acid--CoA ligase (octadecenoate)
   ATP + CoA + octadecenoate => PPi + AMP + Octadecenoyl-CoA  (cytosol)
   Genes: 1256217_._3_._peg_._944

179. diacylglycerol kinase (n-C14:0), EC 2.7.1.107
   ATP + 1,2-Diacyl-sn-glycerol ditetradecanoyl <=> ADP + 1,2-ditetradecanoyl-sn-glycerol 3-phosphate  (cytosol)
   Genes: 1256217_._3_._peg_._1166

180. CDP-diacylglycerol synthetase (n-C14:0), EC 2.7.7.41
   CTP + 1,2-ditetradecanoyl-sn-glycerol 3-phosphate <=> PPi + H+ + CDP-1,2-ditetradecanoylglycerol  (cytosol)
   Genes: 1256217_._3_._peg_._1096

181. 2-dehydropantoate formaldehyde-lyase (3-methyl-2-oxobutanoate-forming), EC 2.1.2.11, 4.1.2.12
   2-Dehydropantoate <=> Formaldehyde + 3-Methyl-2-oxobutanoate  (cytosol)
   Genes: 1256217_._3_._peg_._1344

182. formaldehyde:NAD+ oxidoreductase (mycothiol-formylating), EC 1.2.1.-, 1.2.1.66
   NAD + Formaldehyde + Mycothiol <=> NADH + H+ + S-Formylmycothiol  (cytosol)
   Genes: 1256217_._3_._peg_._1805

183. diacylglycerol kinase (n-C16:1), EC 2.7.1.107
   ATP + 1,2-Diacyl-sn-glycerol dihexadec-9-enoyl <=> ADP + 1,2-dihexadec-9-enoyl-sn-glycerol 3-phosphate  (cytosol)
   Genes: 1256217_._3_._peg_._1166

184. CDP-diacylglycerol synthetase (n-C16:1), EC 2.7.7.41
   CTP + 1,2-dihexadec-9-enoyl-sn-glycerol 3-phosphate <=> PPi + H+ + CDP-1,2-dihexadec-9-enoylglycerol  (cytosol)
   Genes: 1256217_._3_._peg_._1096

185. anteisoheptadecanoyl-UDP-glucosyltransferase (monoglucosyl)
   UDP-glucose + 1,2-Dianteisoheptadecanoyl-sn-glycerol => UDP + Monoglucosyl-1,2 dianteisoheptadecanoylglycerol  (cytosol)

186. anteisoheptadecanoyl-UDP-glucosyltransferase (diglucosyl)
   UDP-glucose + Monoglucosyl-1,2 dianteisoheptadecanoylglycerol => UDP + Diglucosyl-1,2 dianteisoheptadecanoylglycerol  (cytosol)

187. anteisoheptadecanoyl-lipoteichoic acid synthesis (n=24), linked, unsubstituted, EC 2.7.8.12
   24 CDPglycerol + Diglucosyl-1,2 dianteisoheptadecanoylglycerol => 24 CMP + 24 H+ + Anteisoheptadecanoyllipoteichoic acid (n=24), linked, unsubstituted  (cytosol)

188. anteisoheptadecanoyl-lipoteichoic acid synthesis (n=24), linked, glucose substituted, EC 2.4.1.52
   24 UDP-glucose + Anteisoheptadecanoyllipoteichoic acid (n=24), linked, unsubstituted <=> 24 UDP + Anteisoheptadecanoyllipoteichoic acid (n=24), linked, glucose substituted  (cytosol)
   Genes: 1256217_._3_._peg_._1457 or 1256217_._3_._peg_._1542 or 1256217_._3_._peg_._1808 or 1256217_._3_._peg_._1809

189. anteisoheptadecanoyl-lipoteichoic acid synthesis (n=24), unlinked, D-alanine substituted
   24 ATP + 24 D-Alanine + Anteisoheptadecanoyllipoteichoic acid (n=24), linked, unsubstituted => 24 PPi + 24 AMP + 48 H+ + Anteisoheptadecanoyllipoteichoic acid (n=24), linked, D-alanine substituted  (cytosol)
   Genes: 1256217_._3_._peg_._3011

190. anteisoheptadecanoyl-lipoteichoic acid synthesis (n=24), linked, N-acetylglucosamine substituted, EC 2.7.8.-
   24 UDP-N-acetylglucosamine + Anteisoheptadecanoyllipoteichoic acid (n=24), linked, unsubstituted => 24 UDP + Anteisoheptadecanoyllipoteichoic acid (n=24), linked, N-acetyl-D-glucosamine  (cytosol)

191. isoheptadecanoyl-UDP-glucosyltransferase (monoglucosyl)
   UDP-glucose + 1,2-Diisoheptadecanoyl-sn-glycerol => UDP + Monoglucosyl-1,2 diisoheptadecanoylglycerol  (cytosol)

192. isoheptadecanoyl-UDP-glucosyltransferase (diglucosyl)
   UDP-glucose + Monoglucosyl-1,2 diisoheptadecanoylglycerol => UDP + Diglucosyl-1,2 diisoheptadecanoylglycerol  (cytosol)

193. isoheptadecanoyl-lipoteichoic acid synthesis (n=24), linked, unsubstituted, EC 2.7.8.12
   24 CDPglycerol + Diglucosyl-1,2 diisoheptadecanoylglycerol => 24 CMP + 24 H+ + Isoheptadecanoyllipoteichoic acid (n=24), linked, unsubstituted  (cytosol)

194. isoheptadecanoyl-lipoteichoic acid synthesis (n=24), linked, glucose substituted, EC 2.4.1.52
   24 UDP-glucose + Isoheptadecanoyllipoteichoic acid (n=24), linked, unsubstituted <=> 24 UDP + Isoheptadecanoyllipoteichoic acid (n=24), linked, glucose substituted  (cytosol)
   Genes: 1256217_._3_._peg_._1457 or 1256217_._3_._peg_._1542 or 1256217_._3_._peg_._1808 or 1256217_._3_._peg_._1809

195. isoheptadecanoyl-lipoteichoic acid synthesis (n=24), unlinked, D-alanine substituted
   24 ATP + 24 D-Alanine + Isoheptadecanoyllipoteichoic acid (n=24), linked, unsubstituted => 24 PPi + 24 AMP + 48 H+ + Isoheptadecanoyllipoteichoic acid (n=24), linked, D-alanine substituted  (cytosol)
   Genes: 1256217_._3_._peg_._3011

196. isoheptadecanoyl-lipoteichoic acid synthesis (n=24), linked, N-acetylglucosamine substituted, EC 2.7.8.-
   24 UDP-N-acetylglucosamine + Isoheptadecanoyllipoteichoic acid (n=24), linked, unsubstituted => 24 UDP + Isoheptadecanoyllipoteichoic acid (n=24), linked, N-acetyl-D-glucosamine  (cytosol)

197. stearoyl-UDP-glucosyltransferase (monoglucosyl)
   UDP-glucose + 1,2-Diacyl-sn-glycerol dioctadecanoyl => UDP + Monoglucosyl-1,2 distearoylglycerol  (cytosol)

198. stearoyl-UDP-glucosyltransferase (diglucosyl)
   UDP-glucose + Monoglucosyl-1,2 distearoylglycerol => UDP + Diglucosyl-1,2 distearoylglycerol  (cytosol)

199. stearoyl-lipoteichoic acid synthesis (n=24), linked, unsubstituted, EC 2.7.8.12
   24 CDPglycerol + Diglucosyl-1,2 distearoylglycerol => 24 CMP + 24 H+ + Stearoyllipoteichoic acid (n=24), linked, unsubstituted  (cytosol)

200. stearoyl-lipoteichoic acid synthesis (n=24), linked, glucose substituted, EC 2.4.1.52
   24 UDP-glucose + Stearoyllipoteichoic acid (n=24), linked, unsubstituted <=> 24 UDP + Stearoyllipoteichoic acid (n=24), linked, glucose substituted  (cytosol)
   Genes: 1256217_._3_._peg_._1457 or 1256217_._3_._peg_._1542 or 1256217_._3_._peg_._1808 or 1256217_._3_._peg_._1809

201. stearoyl-lipoteichoic acid synthesis (n=24), unlinked, D-alanine substituted
   24 ATP + 24 D-Alanine + Stearoyllipoteichoic acid (n=24), linked, unsubstituted => 24 PPi + 24 AMP + 48 H+ + Stearoyllipoteichoic acid (n=24), linked, D-alanine substituted  (cytosol)
   Genes: 1256217_._3_._peg_._3011

202. stearoyl-lipoteichoic acid synthesis (n=24), linked, N-acetylglucosamine substituted, EC 2.7.8.-
   24 UDP-N-acetylglucosamine + Stearoyllipoteichoic acid (n=24), linked, unsubstituted => 24 UDP + Stearoyllipoteichoic acid (n=24), linked, N-acetyl-D-glucosamine  (cytosol)

203. CDP-glycerol:poly(glycerophosphate) glycerophosphotransferase, EC 2.7.8.12
   45 CDPglycerol + N-Acetyl-beta-D-mannosaminyl-1,4-N-acetyl-D- glucosaminyldiphosphoundecaprenol => 45 CMP + 45 H+ + Prenol-45n teichoic acid  (cytosol)

204. Poly(glycerol-phosphate) alpha-glucosyltransferase, EC 2.4.1.52
   45 UDP-glucose + Prenol-45n teichoic acid <=> 45 UDP + Prenol-45n teichoic acid-glucose substituted  (cytosol)
   Genes: 1256217_._3_._peg_._1457 or 1256217_._3_._peg_._1542 or 1256217_._3_._peg_._1808 or 1256217_._3_._peg_._1809

205. D-alanine-poly(phosphoribitol) ligase, EC 6.1.1.13
   45 ATP + 45 D-Alanine + Prenol-45n teichoic acid => 45 PPi + 45 AMP + 90 H+ + Prenol-45n teichoic acid-alanine substituted  (cytosol)
   Genes: 1256217_._3_._peg_._3008 and 1256217_._3_._peg_._3009 and 1256217_._3_._peg_._3011

206. Lysophospholipase L2 (2-acylglycerophosphoethanolamine, n-C18:0), EC 3.1.1.5
   H+ + Glycerophosphoethanolamine + ocdca => H2O + 2-Acyl-sn-glycero-3-phosphoethanolamine (n-C18:0)  (cytosol)

207. Phospholipase A1 (phosphatidylethanolamine, n-C18:0) (periplasm), EC 3.1.1.32
   H+ + ocdca + 2-Acyl-sn-glycero-3-phosphoethanolamine (n-C18:0) => H2O + phosphatidylethanolamine dioctadecanoyl  (cytosol)

208. 2-octaprenylphenol hydroxylase
   O2 + 2 2-Octaprenylphenol => 2 2-Octaprenyl-6-hydroxyphenol  (cytosol)

209. Adenosine 3',5'-bisphosphate 3'-phosphohydrolase, EC 3.1.3.7
   H2O + Adenosine 3-5-bisphosphate => Phosphate + AMP  (cytosol)

210. 2-octaprenyl-6-methoxyphenol hydroxylase
   O2 + 2-Octaprenyl-6-methoxyphenol => H2O + 2-Octaprenyl-6-methoxy-1,4-benzoquinone  (cytosol)

211. Lysophospholipase L1 (2-acylglycerophosphoglycerol, n-C18:0) (periplasm), EC 3.1.1.5
   H+ + ocdca + Glycerophosphoglycerol => H2O + 1-Acyl-sn-glycero-3-phosphoglycerol octadecanoyl  (cytosol)

212. Phospholipase A2 (phosphatidylglycerol, n-C18:0) (periplasm), EC 3.1.1.4
   H+ + ocdca + 1-Acyl-sn-glycero-3-phosphoglycerol octadecanoyl => H2O + Phosphatidylglycerol dioctadecanoyl  (cytosol)

213. stearoyl-cardiolipin synthase
   2 Phosphatidylglycerol dioctadecanoyl => Glycerol + Stearoylcardiolipin (B. subtilis)  (cytosol)

214. TECA4S
   H2O + 30 UDP-glucose + 30 UDP-N-acetyl-D-galactosamine => 30 UDP + 30 H+ + 30 UMP + tcam  (cytosol)

215. 7-methyl-octanoyl-ACP:malonyl-[acyl-carrier-protein] C-acyltransferase (decarboxylating), EC 2.3.1.0
   Malonyl-acyl-carrierprotein- + 7-methyl-octanoyl-ACP => CO2 + ACP + 9-methyl-3-oxo-decanoyl-ACP  (cytosol)
   Genes: 1256217_._3_._peg_._2979 and 1256217_._3_._peg_._865

216. Fatty acid biosynthesis (n-C18:0)
   8 H2O + 16 NADP + 7 CO2 + 7 ACP + Octadecanoyl-ACP => 16 NADPH + 15 H+ + Acetoacetyl-ACP + 7 Malonyl-acyl-carrierprotein-  (cytosol)

217. 6-methyl-octanoyl-ACP:malonyl-[acyl-carrier-protein] C-acyltransferase (decarboxylating), EC 2.3.1.0
   Malonyl-acyl-carrierprotein- + 6-methyl-octanoyl-ACP => CO2 + ACP + 8-methyl-3-oxo-decanoyl-ACP  (cytosol)
   Genes: 1256217_._3_._peg_._2979 and 1256217_._3_._peg_._865

218. 2-methylbutanoyl-CoA:[acyl-carrier-protein] transferase, EC 2.3.1.0
   2-Methylbutyryl-CoA + ACP => CoA + H+ + 2-methylbutyryl-ACP  (cytosol)

219. 4-methyl-3-oxo-hexanoyl-ACP:malonyl-[acyl-carrier-protein] C-acyltransferase (decarboxylating), EC 2.3.1.0
   Malonyl-acyl-carrierprotein- + 2-methylbutyryl-ACP => CO2 + ACP + 4-methyl-3-oxo-hexanoyl-ACP  (cytosol)
   Genes: 1256217_._3_._peg_._2979 and 1256217_._3_._peg_._865

220. 3-methylbutanoyl-CoA:[acyl-carrier-protein] transferase, EC 2.3.1.0
   Isovaleryl-CoA + ACP => CoA + H+ + isovaleryl-ACP  (cytosol)

221. 3-methylbutanoyl-ACP:malonyl-[acyl-carrier-protein] C-acyltransferase (decarboxylating), EC 2.3.1.0
   Malonyl-acyl-carrierprotein- + isovaleryl-ACP => CO2 + ACP + 5-methyl-3-oxo-hexanoyl-ACP  (cytosol)
   Genes: 1256217_._3_._peg_._2979 and 1256217_._3_._peg_._865

222. 5-methyl-3-oxo-hexanoyl-ACP:NADP+ oxidoreductase, EC 1.1.1.0
   NADPH + H+ + 5-methyl-3-oxo-hexanoyl-ACP => NADP + 5-methyl-3-hydroxy-hexanoyl-ACP  (cytosol)

223. 5-methyl-3-hydroxy-hexanoyl-ACP hydro-lyase, EC 4.2.1.0
   5-methyl-3-hydroxy-hexanoyl-ACP => H2O + 5-methyl-trans-hex-2-enoyl-ACP  (cytosol)

224. 5-methyl-trans-hex-2-enoyl-ACP:NAD+ oxidoreductase (A-specific), EC 1.3.1.0
   NADH + H+ + 5-methyl-trans-hex-2-enoyl-ACP => NAD + 5-methyl-hexanoyl-ACP  (cytosol)

225. 5-methyl-hexanoyl-ACP:malonyl-[acyl-carrier-protein] C-acyltransferase (decarboxylating), EC 2.3.1.0
   Malonyl-acyl-carrierprotein- + 5-methyl-hexanoyl-ACP => CO2 + ACP + 7-methyl-3-oxo-octanoyl-ACP  (cytosol)
   Genes: 1256217_._3_._peg_._2979 and 1256217_._3_._peg_._865

226. 7-methyl-3-oxo-octanoyl-ACP:NADP+ oxidoreductase, EC 1.1.1.0
   NADPH + H+ + 7-methyl-3-oxo-octanoyl-ACP => NADP + 7-methyl-3-hydroxy-octanoyl-ACP  (cytosol)

227. 7-methyl-3-hydroxy-octanoyl-ACP hydro-lyase, EC 4.2.1.0
   7-methyl-3-hydroxy-octanoyl-ACP => H2O + 7-methyl-trans-oct-2-enoyl-ACP  (cytosol)

228. 7-methyl-trans-oct-2-enoyl-ACP:NADP+ oxidoreductase (A-specific), EC 1.3.1.0
   NADPH + H+ + 7-methyl-trans-oct-2-enoyl-ACP => NADP + 7-methyl-octanoyl-ACP  (cytosol)

229. 4-methyl-3-oxo-hexanoyl-ACP:NADP+ oxidoreductase, EC 1.1.1.0
   NADPH + H+ + 4-methyl-3-oxo-hexanoyl-ACP => NADP + 4-methyl-3-hydroxy-hexanoyl-ACP  (cytosol)

230. 4-methyl-3-hydroxy-hexanoyl-ACP hydro-lyase, EC 4.2.1.0
   4-methyl-3-hydroxy-hexanoyl-ACP => H2O + 4-methyl-trans-hex-2-enoyl-ACP  (cytosol)

231. 4-methyl-trans-hex-2-enoyl-ACP:NAD+ oxidoreductase (A-specific), EC 1.3.1.0
   NADH + H+ + 4-methyl-trans-hex-2-enoyl-ACP => NAD + 4-methyl-hexanoyl-ACP  (cytosol)

232. 4-methyl-hexanoyl-ACP:malonyl-[acyl-carrier-protein] C-acyltransferase (decarboxylating), EC 2.3.1.0
   Malonyl-acyl-carrierprotein- + 4-methyl-hexanoyl-ACP => CO2 + ACP + 6-methyl-3-oxo-octanoyl-ACP  (cytosol)
   Genes: 1256217_._3_._peg_._2979 and 1256217_._3_._peg_._865

233. 6-methyl-3-oxo-octanoyl-ACP:NADP+ oxidoreductase, EC 1.1.1.0
   NADPH + H+ + 6-methyl-3-oxo-octanoyl-ACP => NADP + 6-methyl-3-hydroxy-octanoyl-ACP  (cytosol)

234. 6-methyl-3-hydroxy-octanoyl-ACP hydro-lyase, EC 4.2.1.0
   6-methyl-3-hydroxy-octanoyl-ACP => H2O + 6-methyl-trans-oct-2-enoyl-ACP  (cytosol)

235. 6-methyl-trans-oct-2-enoyl-ACP:NADP+ oxidoreductase (A-specific), EC 1.3.1.0
   NADPH + H+ + 6-methyl-trans-oct-2-enoyl-ACP => NADP + 6-methyl-octanoyl-ACP  (cytosol)

236. 8-methyl-3-oxo-decanoyl-ACP:NADP+ oxidoreductase, EC 1.1.1.0
   NADPH + H+ + 8-methyl-3-oxo-decanoyl-ACP => NADP + 8-methyl-3-hydroxy-decanoyl-ACP  (cytosol)

237. 8-methyl-3-hydroxy-decanoyl-ACP hydro-lyase, EC 4.2.1.0
   8-methyl-3-hydroxy-decanoyl-ACP => H2O + 8-methyl-trans-dec-2-enoyl-ACP  (cytosol)

238. 8-methyl-trans-dec-2-enoyl-ACP:NAD+ oxidoreductase (A-specific), EC 1.3.1.0
   NADH + H+ + 8-methyl-trans-dec-2-enoyl-ACP => NAD + 8-methyl-decanoyl-ACP  (cytosol)

239. 8-methyl-decanoyl-ACP:malonyl-[acyl-carrier-protein] C-acyltransferase (decarboxylating), EC 2.3.1.0
   Malonyl-acyl-carrierprotein- + 8-methyl-decanoyl-ACP => CO2 + ACP + 10-methyl-3-oxo-dodecanoyl-ACP  (cytosol)
   Genes: 1256217_._3_._peg_._2979 and 1256217_._3_._peg_._865

240. 10-methyl-3-oxo-dodecanoyl-ACP:NADP+ oxidoreductase, EC 1.1.1.0
   NADPH + H+ + 10-methyl-3-oxo-dodecanoyl-ACP => NADP + 10-methyl-3-hydroxy-dodecanoyl-ACP  (cytosol)

241. 10-methyl-3-hydroxy-dodecanoyl-ACP hydro-lyase, EC 4.2.1.0
   10-methyl-3-hydroxy-dodecanoyl-ACP => H2O + 10-methyl-trans-dodec-2-enoyl-ACP  (cytosol)

242. 10-methyl-trans-dodec-2-enoyl-ACP:NADP+ oxidoreductase (A-specific), EC 1.3.1.0
   NADPH + H+ + 10-methyl-trans-dodec-2-enoyl-ACP => NADP + 10-methyl-dodecanoyl-ACP  (cytosol)

243. 10-methyl-dodecanoyl-ACP:malonyl-[acyl-carrier-protein] C-acyltransferase (decarboxylating), EC 2.3.1.0
   Malonyl-acyl-carrierprotein- + 10-methyl-dodecanoyl-ACP => CO2 + ACP + 12-methyl-3-oxo-tetra-decanoyl-ACP  (cytosol)
   Genes: 1256217_._3_._peg_._2979 and 1256217_._3_._peg_._865

244. 12-methyl-3-oxo-tetra-decanoyl-ACP:NADP+ oxidoreductase, EC 1.1.1.0
   NADPH + H+ + 12-methyl-3-oxo-tetra-decanoyl-ACP => NADP + 12-methyl-3-hydroxy-tetra-decanoyl-ACP  (cytosol)

245. 12-methyl-3-hydroxy-tetra-decanoyl-ACP hydro-lyase, EC 4.2.1.0
   12-methyl-3-hydroxy-tetra-decanoyl-ACP => H2O + 12-methyl-trans-tetra-dec-2-enoyl-ACP  (cytosol)

246. 12-methyl-trans-tetra-dec-2-enoyl-ACP:NADP+ oxidoreductase (A-specific), EC 1.3.1.0
   NADPH + H+ + 12-methyl-trans-tetra-dec-2-enoyl-ACP => NADP + 12-methyl-tetra-decanoyl-ACP  (cytosol)

247. 12-methyl-tetra-decanoyl-ACP:malonyl-[acyl-carrier-protein] C-acyltransferase (decarboxylating), EC 2.3.1.0
   Malonyl-acyl-carrierprotein- + 12-methyl-tetra-decanoyl-ACP => CO2 + ACP + 14-methyl-3-oxo-hexa-decanoyl-ACP  (cytosol)
   Genes: 1256217_._3_._peg_._2979 and 1256217_._3_._peg_._865

248. 14-methyl-3-oxo-hexa-decanoyl-ACP:NADP+ oxidoreductase, EC 1.1.1.0
   NADPH + H+ + 14-methyl-3-oxo-hexa-decanoyl-ACP => NADP + 14-methyl-3-hydroxy-hexa-decanoyl-ACP  (cytosol)

249. 14-methyl-3-hydroxy-hexa-decanoyl-ACP hydro-lyase, EC 4.2.1.0
   14-methyl-3-hydroxy-hexa-decanoyl-ACP => H2O + 14-methyl-trans-hexa-dec-2-enoyl-ACP  (cytosol)

250. 14-methyl-trans-hexa-dec-2-enoyl-ACP:NAD+ oxidoreductase (A-specific), EC 1.3.1.0
   NADH + H+ + 14-methyl-trans-hexa-dec-2-enoyl-ACP => NAD + 14-methyl-hexa-decanoyl-ACP  (cytosol)

251. 14-methyl-hexa-decanoyl-ACP:[acyl-carrier-protein] transferase, EC 2.3.1.0
   CoA + 2 H+ + 14-methyl-hexa-decanoyl-ACP => fa12coa + ACP  (cytosol)

252. 13-methyl-tetra-decanoyl-ACP:malonyl-[acyl-carrier-protein] C-acyltransferase (decarboxylating), EC 2.3.1.0
   Malonyl-acyl-carrierprotein- + 13-methyl-tetra-decanoyl-ACP => CO2 + ACP + 15-methyl-3-oxo-hexa-decanoyl-ACP  (cytosol)
   Genes: 1256217_._3_._peg_._2979 and 1256217_._3_._peg_._865

253. 15-methyl-3-oxo-hexa-decanoyl-ACP:NADP+ oxidoreductase, EC 1.1.1.0
   NADPH + H+ + 15-methyl-3-oxo-hexa-decanoyl-ACP => NADP + 15-methyl-3-hydroxy-hexa-decanoyl-ACP  (cytosol)

254. 15-methyl-3-hydroxy-hexa-decanoyl-ACP hydro-lyase, EC 4.2.1.0
   15-methyl-3-hydroxy-hexa-decanoyl-ACP => H2O + 15-methyl-trans-hexa-dec-2-enoyl-ACP  (cytosol)

255. 15-methyl-trans-hexa-dec-2-enoyl-ACP:NAD+ oxidoreductase (A-specific), EC 1.3.1.0
   NADH + H+ + 15-methyl-trans-hexa-dec-2-enoyl-ACP => NAD + 15-methyl-hexa-decanoyl-ACP  (cytosol)

256. 15-methyl-hexa-decanoyl-ACP:[acyl-carrier-protein] transferase, EC 2.3.1.0
   CoA + 2 H+ + 15-methyl-hexa-decanoyl-ACP => fa11coa + ACP  (cytosol)

257. 11-methyl-dodecanoyl-ACP:malonyl-[acyl-carrier-protein] C-acyltransferase (decarboxylating), EC 2.3.1.0
   Malonyl-acyl-carrierprotein- + 11-methyl-dodecanoyl-ACP => CO2 + ACP + 13-methyl-3-oxo-tetra-decanoyl-ACP  (cytosol)
   Genes: 1256217_._3_._peg_._2979 and 1256217_._3_._peg_._865

258. 13-methyl-3-oxo-tetra-decanoyl-ACP:NADP+ oxidoreductase, EC 1.1.1.0
   NADPH + H+ + 13-methyl-3-oxo-tetra-decanoyl-ACP => NADP + 13-methyl-3-hydroxy-tetra-decanoyl-ACP  (cytosol)

259. 13-methyl-3-hydroxy-tetra-decanoyl-ACP hydro-lyase, EC 4.2.1.0
   13-methyl-3-hydroxy-tetra-decanoyl-ACP => H2O + 13-methyl-trans-tetra-dec-2-enoyl-ACP  (cytosol)

260. 13-methyl-trans-tetra-dec-2-enoyl-ACP:NAD+ oxidoreductase (A-specific), EC 1.3.1.0
   NADH + H+ + 13-methyl-trans-tetra-dec-2-enoyl-ACP => NAD + 13-methyl-tetra-decanoyl-ACP  (cytosol)

261. 4-methyl-pentanoyl-ACP:malonyl-[acyl-carrier-protein] C-acyltransferase (decarboxylating), EC 2.3.1.0
   Malonyl-acyl-carrierprotein- + 4-methyl-pentanoyl-ACP => CO2 + ACP + 6-methyl-3-oxo-heptanoyl-ACP  (cytosol)
   Genes: 1256217_._3_._peg_._2979 and 1256217_._3_._peg_._865

262. 6-methyl-heptanoyl-ACP:malonyl-[acyl-carrier-protein] C-acyltransferase (decarboxylating), EC 2.3.1.0
   Malonyl-acyl-carrierprotein- + 6-methyl-heptanoyl-ACP => CO2 + ACP + 8-methyl-3-oxo-nonanoyl-ACP  (cytosol)
   Genes: 1256217_._3_._peg_._2979 and 1256217_._3_._peg_._865

263. 9-methyl-decanoyl-ACP:malonyl-[acyl-carrier-protein] C-acyltransferase (decarboxylating), EC 2.3.1.0
   Malonyl-acyl-carrierprotein- + 9-methyl-decanoyl-ACP => CO2 + ACP + 11-methyl-3-oxo-dodecanoyl-ACP  (cytosol)
   Genes: 1256217_._3_._peg_._2979 and 1256217_._3_._peg_._865

264. 11-methyl-3-oxo-dodecanoyl-ACP:NADP+ oxidoreductase, EC 1.1.1.0
   NADPH + H+ + 11-methyl-3-oxo-dodecanoyl-ACP => NADP + 11-methyl-3-hydroxy-dodecanoyl-ACP  (cytosol)

265. 11-methyl-3-hydroxy-dodecanoyl-ACP hydro-lyase, EC 4.2.1.0
   11-methyl-3-hydroxy-dodecanoyl-ACP => H2O + 11-methyl-trans-dodec-2-enoyl-ACP  (cytosol)

266. 11-methyl-trans-dodec-2-enoyl-ACP:NADP+ oxidoreductase (A-specific), EC 1.3.1.0
   NADPH + H+ + 11-methyl-trans-dodec-2-enoyl-ACP => NADP + 11-methyl-dodecanoyl-ACP  (cytosol)

267. 12-methyl-tridecanoyl-ACP:malonyl-[acyl-carrier-protein] C-acyltransferase (decarboxylating), EC 2.3.1.0
   Malonyl-acyl-carrierprotein- + 12-methyl-tridecanoyl-ACP => CO2 + ACP + 14-methyl-3-oxo-pentadecanoyl-ACP  (cytosol)
   Genes: 1256217_._3_._peg_._2979 and 1256217_._3_._peg_._865

268. 2-methylpropionyl-ACP:malonyl-[acyl-carrier-protein] C-acyltransferase (decarboxylating), EC 2.3.1.0
   Malonyl-acyl-carrierprotein- + isobutyryl-ACP => CO2 + ACP + 4-methyl-3-oxo-pentanoyl-ACP  (cytosol)
   Genes: 1256217_._3_._peg_._2979 and 1256217_._3_._peg_._865

269. 3-Oxooctodecanoyl-ACP:malonyl-[acyl-carrier-protein] C-acyltransferase (decarboxylating), EC 2.3.1.0
   hexadecanoyl-acp + Malonyl-acyl-carrierprotein- => CO2 + ACP + 3-Oxooctodecanoyl-ACP  (cytosol)
   Genes: 1256217_._3_._peg_._2979 and 1256217_._3_._peg_._865

270. 8-methyl-nonanoyl-ACP:malonyl-[acyl-carrier-protein] C-acyltransferase (decarboxylating), EC 2.3.1.0
   Malonyl-acyl-carrierprotein- + 8-methyl-nonanoyl-ACP => CO2 + ACP + 10-methyl-3-oxo-undecanoyl-ACP  (cytosol)
   Genes: 1256217_._3_._peg_._2979 and 1256217_._3_._peg_._865

271. 10-methyl-undecanoyl-ACP:malonyl-[acyl-carrier-protein] C-acyltransferase (decarboxylating), EC 2.3.1.0
   Malonyl-acyl-carrierprotein- + 10-methyl-undecanoyl-ACP => CO2 + ACP + 12-methyl-3-oxo-tridecanoyl-ACP  (cytosol)
   Genes: 1256217_._3_._peg_._2979 and 1256217_._3_._peg_._865

272. 9-methyl-3-oxo-decanoyl-ACP:NADP+ oxidoreductase, EC 1.1.1.0
   NADPH + H+ + 9-methyl-3-oxo-decanoyl-ACP => NADP + 9-methyl-3-hydroxy-decanoyl-ACP  (cytosol)

273. 9-methyl-3-hydroxy-decanoyl-ACP hydro-lyase, EC 4.2.1.0
   9-methyl-3-hydroxy-decanoyl-ACP => H2O + 9-methyl-trans-dec-2-enoyl-ACP  (cytosol)

274. 9-methyl-trans-dec-2-enoyl-ACP:NAD+ oxidoreductase (A-specific), EC 1.3.1.0
   NADH + H+ + 9-methyl-trans-dec-2-enoyl-ACP => NAD + 9-methyl-decanoyl-ACP  (cytosol)

275. Methyltransferase, EC 2.1.1.-
   S-Adenosyl-L-methionine + Tetrahydropteroyltri-L-glutamate => S-Adenosyl-homocysteine + H+ + 5-Methyltetrahydropteroyltri-L-glutamate  (cytosol)
   Genes: 1256217_._3_._peg_._1589

276. S-adenosylmethione:2-demthylmenaquinone methyltransferase (menaquinone 7)
   S-Adenosyl-homocysteine + H+ + Menaquinone 7 => S-Adenosyl-L-methionine + 2dmmq7  (cytosol)

277. 1,4-dihydroxy-2-naphthoate octaprenyltransferase
   NADH + CO2 + PPi + H+ + 2dmmq7 => NAD + 1-4-Dihydroxy-2-naphthoate + all-trans-Heptaprenyl diphosphate  (cytosol)

278. biotin-carboxyl-carrier-protein:carbon-dioxide ligase (ADP-forming), EC 6.3.4.14
   ATP + H2CO3 + Holo-[carboxylase] <=> ADP + Phosphate + H+ + Carboxybiotin-carboxyl-carrier protein  (cytosol)
   Genes: 1256217_._3_._peg_._2274 and 1256217_._3_._peg_._2980

279. Acetyl-CoA:carbon-dioxide ligase (ADP-forming), EC 6.4.1.2
   Acetyl-CoA + Carboxybiotin-carboxyl-carrier protein => Malonyl-CoA + Holo-[carboxylase]  (cytosol)
   Genes: 1256217_._3_._peg_._2275 and 1256217_._3_._peg_._2276

280. glycogen synthase (ADPGlc), EC 2.4.1.21
   ADPglucose + glycogen(n-1) <=> ADP + Glycogen  (cytosol)
   Genes: 1256217_._3_._peg_._187

281. 1,4-alpha-glucan-branching enzyme
   Phosphate + Glycogen <=> Glucose-1-phosphate + glycogen(n-1)  (cytosol)
   Genes: 1256217_._3_._peg_._1637